One subsystem of Lactobacillus parabuchneri strain FAM23279 (Tjmoutinho/Lactobacillus), a genome-scale metabolic model of Lentilactobacillus parabuchneri: 13 reactions and 4 genes.
The model file names no subsystems; reactions are grouped by the subsystem or pathway that their identifiers have in BiGG, VMH, KEGG or MetaCyc, so a group may be only a fragment of its pathway.

- NAD + (S)-3-Hydroxyhexadecanoyl-CoA <-> NADH + H+ + 3-Oxopalmitoyl-CoA in the cytosol. (S)-3-Hydroxyhexadecanoyl-CoA:NAD+ oxidoreductase (EC 1.1.1.211, 1.1.1.35), encoded by (152331_._31_._peg_._1023 or 152331_._31_._peg_._1841 or 152331_._31_._peg_._908) or (152331_._31_._peg_._1023 or 152331_._31_._peg_._1841 or 152331_._31_._peg_._908).
- Acetyl-CoA + Myristoyl-CoA <-> CoA + 3-Oxopalmitoyl-CoA in the cytosol. myristoyl-CoA:acetylCoA C-myristoyltransferase (EC 2.3.1.155, 2.3.1.16), encoded by 152331_._31_._peg_._1146.
- Acetyl-CoA + Hexanoyl-CoA <-> CoA + 3-Oxooctanoyl-CoA in the cytosol. Hexanoyl-CoA:acetyl-CoA C-acyltransferase (EC 2.3.1.16), encoded by 152331_._31_._peg_._1146.
- NAD + (S)-Hydroxyoctanoyl-CoA <-> NADH + H+ + 3-Oxooctanoyl-CoA in the cytosol. (S)-Hydroxyoctanoyl-CoA:NAD+ oxidoreductase (EC 1.1.1.211, 1.1.1.35), encoded by (152331_._31_._peg_._1023 or 152331_._31_._peg_._1841 or 152331_._31_._peg_._908) or (152331_._31_._peg_._1023 or 152331_._31_._peg_._1841 or 152331_._31_._peg_._908).
- NAD + (S)-3-Hydroxytetradecanoyl-CoA <-> NADH + H+ + 3-Oxotetradecanoyl-CoA in the cytosol. (S)-3-Hydroxytetradecanoyl-CoA:NAD+ oxidoreductase (EC 1.1.1.211, 1.1.1.35), encoded by (152331_._31_._peg_._1023 or 152331_._31_._peg_._1841 or 152331_._31_._peg_._908) or (152331_._31_._peg_._1023 or 152331_._31_._peg_._1841 or 152331_._31_._peg_._908).
- Acetyl-CoA + Lauroyl-CoA <-> CoA + 3-Oxotetradecanoyl-CoA in the cytosol. Lauroyl-CoA:acetyl-CoA C-acyltransferase (EC 2.3.1.16), encoded by 152331_._31_._peg_._1146.
- NAD + (S)-Hydroxydecanoyl-CoA <-> NADH + H+ + 3-Oxodecanoyl-CoA in the cytosol. (S)-Hydroxydecanoyl-CoA:NAD+ oxidoreductase (EC 1.1.1.211, 1.1.1.35), encoded by (152331_._31_._peg_._1023 or 152331_._31_._peg_._1841 or 152331_._31_._peg_._908) or (152331_._31_._peg_._1023 or 152331_._31_._peg_._1841 or 152331_._31_._peg_._908).
- Acetyl-CoA + Octanoyl-CoA <-> CoA + 3-Oxodecanoyl-CoA in the cytosol. Octanoyl-CoA:acetyl-CoA C-acyltransferase (EC 2.3.1.16), encoded by 152331_._31_._peg_._1146.
- Acetyl-CoA + Decanoyl-CoA <-> CoA + 3-Oxododecanoyl-CoA in the cytosol. Decanoyl-CoA:acetyl-CoA C-acyltransferase (EC 2.3.1.16), encoded by 152331_._31_._peg_._1146.
- NAD + (S)-3-Hydroxydodecanoyl-CoA <-> NADH + H+ + 3-Oxododecanoyl-CoA in the cytosol. (S)-3-Hydroxydodecanoyl-CoA:NAD+ oxidoreductase (EC 1.1.1.211, 1.1.1.35), encoded by (152331_._31_._peg_._1023 or 152331_._31_._peg_._1841 or 152331_._31_._peg_._908) or (152331_._31_._peg_._1023 or 152331_._31_._peg_._1841 or 152331_._31_._peg_._908).
- NAD + (S)-3-Hydroxyacyl-CoA <-> NADH + H+ + 3-Oxoacyl-CoA in the cytosol. (3S)-3-Hydroxyacyl-CoA:NAD+ oxidoreductase (EC 1.1.1.-, 1.1.1.211, 1.1.1.35), encoded by 152331_._31_._peg_._1023 or 152331_._31_._peg_._1841 or 152331_._31_._peg_._908.
- NAD + (S)-Hydroxyhexanoyl-CoA <-> NADH + H+ + 3-Oxohexanoyl-CoA in the cytosol. (S)-Hydroxyhexanoyl-CoA:NAD+ oxidoreductase (EC 1.1.1.211, 1.1.1.35), encoded by (152331_._31_._peg_._1023 or 152331_._31_._peg_._1841 or 152331_._31_._peg_._908) or (152331_._31_._peg_._1023 or 152331_._31_._peg_._1841 or 152331_._31_._peg_._908).
- Acetyl-CoA + Butyryl-CoA <-> CoA + 3-Oxohexanoyl-CoA in the cytosol. butanoyl-CoA:acetyl-CoA C-butanoyltransferase (EC 2.3.1.16, 2.3.1.9), encoded by 152331_._31_._peg_._1146 or 152331_._31_._peg_._1146.

Subsystem: Fatty acid elongation